adenine and adenosine salvage III in an organism or community that the file does not name
Subsystem of output_orthofinder_from_ec042 (PaulineGHG/aucomana), a genome-scale metabolic model of an organism or community that the file does not name. It holds 4 reactions and 4 genes.

reaction | equation | compartment | EC | gene rule | PMID
adenosine deaminase | adenosine + H+ + H2O -> inosine + ammonium | cytosol | - | UTI89_C1811 | -
purine nucleoside phosphorylase | inosine + phosphate <-> hypoxanthine + α-D-ribose-1-phosphate | cytosol | - | UTI89_C5155 | -
xanthine phosphoribosyltransferase | hypoxanthine + 5-phospho-α-D-ribose 1-diphosphate -> IMP + diphosphate | cytosol | - | (UTI89_C0138) or (UTI89_C0278) | -
purine nucleoside phosphorylase | adenosine + phosphate <-> adenine + α-D-ribose-1-phosphate | cytosol | - | UTI89_C5155 | -

Genes: UTI89_C1811, UTI89_C5155, UTI89_C0138, UTI89_C0278